One subsystem of AGORA2 Rikenellaceae nov ERR2221101, a genome-scale metabolic model of Rikenellaceae nov ERR2221101, version 2.01: 5 reactions and 5 genes.

1. Cytidine Deaminase, EC 3.5.4.5
   Cytidine + Water + proton → Ammonium + Uridine  (cytosol)
   Genes: ERR2221101.contigs.RAST.CDS.785

2. DCMP Deaminase, EC 3.5.4.12
   dCMP + Water + proton ⇌ dUMP + Ammonium  (cytosol)
   Genes: ERR2221101.contigs.RAST.CDS.1015

3. 5-Nucleotidase (dUMP), EC 3.1.3.5, 3.1.3.89
   dUMP + Water → Deoxyuridine + hydrogenphosphate  (cytosol)
   Genes: ERR2221101.contigs.RAST.CDS.1165

4. Deoxycytidine Deaminase, EC 3.5.4.5
   Deoxycytidine + Water + proton → Deoxyuridine + Ammonium  (cytosol)
   Genes: ERR2221101.contigs.RAST.CDS.785

5. DUTP Diphosphatase, EC 3.6.1.-, 3.6.1.23, 3.6.1.9
   dUTP + Water → dUMP + proton + Diphosphate  (cytosol)
   Genes: ERR2221101.contigs.RAST.CDS.2730 or ERR2221101.contigs.RAST.CDS.1968

Genes: ERR2221101.contigs.RAST.CDS.785, ERR2221101.contigs.RAST.CDS.1015, ERR2221101.contigs.RAST.CDS.2730, ERR2221101.contigs.RAST.CDS.1968, ERR2221101.contigs.RAST.CDS.1165

Subsystem: Pyrimidine catabolism